Fluorobenzoate degradation in Salmonella enterica subsp enterica serovar Agona str 03 O 05
Subsystem of AGORA2 Salmonella enterica subsp enterica serovar Agona str 03 O 05, a genome-scale metabolic model of Salmonella enterica subsp enterica serovar Agona str 03 O 05, version 2.01. It holds 3 reactions and 1 gene.

- 3-Fluorocyclohexadiene-cis,cis-1,2-diol-1-carboxylate + NAD+ => 3-Fluorocatechol + CO2 + NADH in the cytosol. 3-fluorocyclohexadiene-cis,cis-1,2-diol-1-carboxylate:NAD+oxidoreductase (decarboxylating), encoded by WP_001112174.1.
- 4-Fluorocyclohexadiene-cis,cis-1,2-diol-1-carboxylate + NAD+ <=> 4-Fluorocatechol + CO2 + NADH in the cytosol. 4-fluorocyclohexadiene-cis,cis-1,2-diol-1-carboxylate:NAD+oxidoreductase (decarboxylating), encoded by WP_001112174.1.
- 5-Fluorocyclohexadiene-cis,cis-1,2-diol-1-carboxylate + NAD+ <=> 4-Fluorocatechol + CO2 + NADH in the cytosol. 5-Fluorocyclohexadiene-cis,cis-1,2-diol-1-carboxylate:NAD+oxidoreductase (decarboxylating), encoded by WP_001112174.1.